Cysteine and methionine metabolism in Rhizobium etli CFN 42
Subsystem of KBase model GCF_000092045.1, a genome-scale metabolic model of Rhizobium etli CFN 42. It holds 18 reactions and 19 genes.
The model file names no subsystems; reactions are grouped by the subsystem or pathway that their identifiers have in BiGG, VMH, KEGG or MetaCyc, so a group may be only a fragment of its pathway.

- Acetyl-CoA + L-Serine => CoA + O-Acetyl-L-serine in the cytosol. acetyl-CoA:L-serine O-acetyltransferase (EC 2.3.1.30), encoded by RHE_RS09720 and RHE_RS18545. KEGG R00586.
- H2S + O-Acetyl-L-serine => Acetate + L-Cysteine in the cytosol. O3-acetyl-L-serine:hydrogen-sulfide 2-amino-2-carboxyethyltransferase (EC 2.5.1.47, 2.5.1.65), encoded by RHE_RS01645 or RHE_RS09075. KEGG R00897.
- L-Cysteine + O-Acetyl-L-homoserine <=> Acetate + H+ + Cystathionine in the cytosol. O-Acetyl-L-homoserine succinate-lyase (adding cysteine) (EC 2.5.1.48), encoded by RHE_RS25295 and RHE_RS26515. KEGG R03217.
- H2O + L-Cysteine => NH3 + Pyruvate + H+ + H2S in the cytosol. L-Cysteine hydrogen-sulfide-lyase (deaminating; pyruvate-forming) (EC 4.1.99.1, 4.4.1.1, 4.4.1.28), encoded by RHE_RS09700. KEGG R00782.
- H2S + O-Succinyl-L-homoserine => Succinate + Homocysteine in the cytosol. O4-succinyl-L-homoserine:hydrogen sulfide S-(3-amino-3-carboxypropyl)transferase (EC 2.5.1.-, 2.5.1.48), encoded by RHE_RS08050 and RHE_RS02640 and RHE_RS08055. KEGG R01288.
- S-Adenosyl-L-methionine + Homocysteine => S-Adenosyl-homocysteine + L-Methionine + H+ in the cytosol. S-Adenosyl-L-methionine:L-homocysteine S-methyltransferase (EC 2.1.1.10), encoded by RHE_RS23660. KEGG R00650.
- H2O + S-Adenosyl-homocysteine <=> Adenine + S-Ribosylhomocysteine in the cytosol. S-Adenosyl-L-homocysteine homocysteinylribohydrolase (EC 3.2.2.9), encoded by RHE_RS01510. KEGG R00194.
- H2O + 5-Methylthioadenosine <=> Adenine + 5-Methylthio-D-ribose in the cytosol. Methylthioadenosine methylthioribohydrolase (EC 3.2.2.16, 3.2.2.9), encoded by RHE_RS01510. KEGG R01401.
- H2O + S-Adenosyl-homocysteine <=> Homocysteine + Adenosine in the cytosol. S-Adenosyl-L-homocysteine hydrolase (EC 3.3.1.1), encoded by RHE_RS00160. KEGG R00192.
- Homocysteine + 5-Methyltetrahydrofolate <=> L-Methionine + Tetrahydrofolate in the cytosol. 5-Methyltetrahydrofolate:L-homocysteine S-methyltransferase (EC 2.1.1.13), encoded by RHE_RS14830. KEGG R00946.
- H2O + ATP + L-Methionine => Phosphate + PPi + S-Adenosyl-L-methionine + H+ in the cytosol. ATP:L-methionine S-adenosyltransferase (EC 2.5.1.6), encoded by RHE_RS01870. KEGG R00177.
- S-Adenosyl-L-methionine + H+ => CO2 + S-Adenosylmethioninamine in the cytosol. S-adenosyl-L-methionine carboxy-lyase [(5-deoxy-5-adenosyl)(3-aminopropyl)methylsulfonium-forming] (EC 4.1.1.50), no gene assigned. KEGG R00178.
- Putrescine + S-Adenosylmethioninamine => H+ + 5-Methylthioadenosine + Spermidine in the cytosol. S-Adenosylmethioninamine:putrescine 3-aminopropyltransferase (EC 2.5.1.16), encoded by RHE_RS25740. KEGG R01920.
- H2O + L-Methionine + trdox <=> L-Methionine S-oxide + trdrd in the cytosol. L-methionine:oxidized-thioredoxin S-oxidoreductase (EC 1.8.4.13, 1.8.4.14), encoded by RHE_RS24080 and RHE_RS22565. KEGG R02025.
- H2S2O3 + O-Acetyl-L-homoserine + trdrd => Acetate + H+ + Sulfite + Homocysteine + trdox in the cytosol. O-acetyl-L-homoserine acetate-lyase (L-homocysteine forming), encoded by RHE_RS08050 and RHE_RS02640 and RHE_RS08055. KEGG R02026.
- H2S + O-Acetyl-L-homoserine => Acetate + Homocysteine in the cytosol. O-acetyl-L-homoserine:hydrogen sulfide S-(3-amino-3-carboxypropyl)transferase (EC 2.5.1.49, 4.2.99.10), encoded by RHE_RS08050 and RHE_RS02640 and RHE_RS08055. KEGG R01287.
- Succinyl-CoA + L-Homoserine => CoA + O-Succinyl-L-homoserine in the cytosol. Succinyl-CoA:L-homoserine O-succinyltransferase (EC 2.3.1.46), encoded by RHE_RS20615. KEGG R01777.
- H2O + O-Succinyl-L-homoserine => NH3 + Succinate + H+ + 2-Oxobutyrate in the cytosol. O-Succinyl-L-homoserine succinate-lyase (deaminating; 2-oxobutanoate-forming) (EC 2.5.1.48, 4.3.1.-), encoded by RHE_RS25295 and RHE_RS26515. KEGG R00999.